Reactions with no subsystem in Companilactobacillus crustorum (part 1 of 2)
Subsystem of Lactobacillus crustorum strain LMG 23699 (Tjmoutinho/Lactobacillus), a genome-scale metabolic model of Companilactobacillus crustorum. It holds 302 reactions and 202 genes.

1. N-Acyl-L-aspartate amidohydrolase, EC 3.5.1.15
   H2O + N-Acyl-L-aspartate ⇌ L-Aspartate + Carboxylic acid  (cytosol)
   Genes: 392416_._3_._peg_._2151

2. aminopeptidase, EC 3.4.13.18
   H2O + gly-asp-L ⇌ Glycine + L-Aspartate  (cytosol)
   Genes: 392416_._3_._peg_._1070 or 392416_._3_._peg_._693

3. Gly-Phe aminopeptidase, EC 3.4.11.2
   H2O + Gly-Phe ⇌ Glycine + L-Phenylalanine  (cytosol)
   Genes: 392416_._3_._peg_._1070 or 392416_._3_._peg_._693

4. aminopeptidase, EC 3.4.13.18
   H2O + L-alanylglycine ⇌ Glycine + L-Alanine  (cytosol)
   Genes: 392416_._3_._peg_._1070 or 392416_._3_._peg_._693

5. Gly-Try aminopeptidase, EC 3.4.11.2
   H2O + Gly-Tyr ⇌ Glycine + L-Tyrosine  (cytosol)
   Genes: 392416_._3_._peg_._1070 or 392416_._3_._peg_._693

6. aminopeptidase, EC 3.4.13.18
   H2O + Gly-Gln ⇌ Glycine + L-Glutamine  (cytosol)
   Genes: 392416_._3_._peg_._1070 or 392416_._3_._peg_._693

7. Gly-Cys aminopeptidase, EC 3.4.11.2
   H2O + Gly-Cys ⇌ Glycine + L-Cysteine  (cytosol)
   Genes: 392416_._3_._peg_._1070 or 392416_._3_._peg_._693

8. methionyl aminopeptidase
   H2O + gly-glu-L ⇌ L-Glutamate + Glycine  (cytosol)
   Genes: 392416_._3_._peg_._1070 or 392416_._3_._peg_._693

9. 10-Formyltetrahydrofolate:L-glutamate ligase (ADP-forming), EC 6.3.2.12, 6.3.2.17
   ATP + L-Glutamate + 10-Formyltetrahydrofolate → ADP + Phosphate + H+ + 10-Formyl-THF-L-glutamate  (cytosol)
   Genes: 392416_._3_._peg_._588 and 392416_._3_._peg_._588

10. methionyl aminopeptidase
   H2O + ala-L-glu-L ⇌ L-Glutamate + L-Alanine  (cytosol)
   Genes: 392416_._3_._peg_._1070 or 392416_._3_._peg_._693

11. 4-Hydroxy-L-glutamate:2-oxoglutarate aminotransferase, EC 2.6.1.23
   2-Oxoglutarate + 4-Hydroxy-L-glutamate ⇌ L-Glutamate + 4-Hydroxy-2-oxoglutarate  (cytosol)
   Genes: 392416_._3_._peg_._1011 or 392416_._3_._peg_._1028 or 392416_._3_._peg_._532

12. ATP:L-glutamate 1-phosphotransferase, EC 2.7.2.13
   ATP + L-Glutamate + H+ ⇌ ADP + L-Glutamyl 1-phosphate  (cytosol)
   Genes: 392416_._3_._peg_._2077

13. GramPositiveBiomass auto biomass
   41.2914 ATP + 0.00793966 NAD + 0.00793966 NADP + 0.00793966 CoA + 0.00793966 FAD + 0.00793966 Pyridoxal phosphate + 0.00793966 S-Adenosyl-L-methionine + 0.261005 L-Glutamate + 0.00793966 Heme + 0.00793966 Mn2+ + 0.409331 Glycine + 0.00793966 Zn2+ + 0.267561 L-Alanine + 0.0424026 GTP + 0.323695 L-Lysine + 0.148326 L-Aspartate + 0.00793966 GSH + 0.00793966 Sulfate + 0.193398 L-Arginine + 0.0261242 CTP + 0.261005 L-Glutamine + 0.216753 L-Serine + 0.00793966 TPP + 0.00793966 Cu2+ + 0.113498 L-Methionine + 0.0282247 UTP + 0.00793966 Ca2+ + 0.0544956 L-Tryptophan + 0.176189 L-Phenylalanine + 41.257 H+ + 0.11104 L-Tyrosine + 0.056954 L-Cysteine + 0.00793966 Tetrahydrofolate + 0.00793966 Cl- + 0.34746 L-Leucine + 0.0175403 dATP + 0.00793966 Putrescine + 0.0819482 L-Histidine + 0.161028 L-Proline + 0.148326 L-Asparagine + 0.00793966 Co2+ + 0.307716 L-Valine + 0.186842 L-Threonine + 0.00793966 Calomide + 0.00793966 10-Formyltetrahydrofolate + 0.00793966 K+ + 0.00793966 Riboflavin + 0.00933729 dGTP + 0.00793966 Mg + 0.00793966 Spermidine + 0.270429 L-Isoleucine + 0.00793966 5-Methyltetrahydrofolate + 0.00933729 dCTP + 0.0175403 TTP + 0.00793966 Siroheme + 0.00180606 Bactoprenyl diphosphate + 0.00793966 Fe2+ + 0.00793966 fe3 + 0.00180606 tcam + 0.00793966 ACP + 0.00793966 2-Demethylmenaquinone 8 + 0.00793966 Menaquinone 8 + 0.00858713 phosphatidylethanolamine dioctadecanoyl + 0.00858713 Phosphatidylglycerol dioctadecanoyl + 0.00793966 Ubiquinone-8 + 0.00180606 Peptidoglycan polymer (n subunits) + 0.00180606 glycerol teichoic acid (n=45), linked, unsubstituted + 0.00180606 glycerol teichoic acid (n=45), linked, D-ala substituted + 0.00180606 glycerol teichoic acid (n=45), linked, glucose substituted + 0.00858713 Diisoheptadecanoylphosphatidylethanolamine + 0.00858713 Dianteisoheptadecanoylphosphatidylethanolamine + 0.00858713 Diisoheptadecanoylphosphatidylglycerol + 0.00858713 Dianteisoheptadecanoylphosphatidylglycerol + 0.00180606 Stearoyllipoteichoic acid (n=24), linked, unsubstituted + 0.00180606 Isoheptadecanoyllipoteichoic acid (n=24), linked, unsubstituted + 0.00180606 Anteisoheptadecanoyllipoteichoic acid (n=24), linked, unsubstituted + 0.00180606 Stearoyllipoteichoic acid (n=24), linked, glucose substituted + 0.00180606 Isoheptadecanoyllipoteichoic acid (n=24), linked, glucose substituted + 0.00180606 Anteisoheptadecanoyllipoteichoic acid (n=24), linked, glucose substituted + 0.00180606 Stearoyllipoteichoic acid (n=24), linked, N-acetyl-D-glucosamine + 0.00180606 Isoheptadecanoyllipoteichoic acid (n=24), linked, N-acetyl-D-glucosamine + 0.00180606 Anteisoheptadecanoyllipoteichoic acid (n=24), linked, N-acetyl-D-glucosamine + 0.00180606 Stearoyllipoteichoic acid (n=24), linked, D-alanine substituted + 0.00180606 Isoheptadecanoyllipoteichoic acid (n=24), linked, D-alanine substituted + 0.00180606 Anteisoheptadecanoyllipoteichoic acid (n=24), linked, D-alanine substituted + 0.00858713 Stearoylcardiolipin (B. subtilis) + 0.00858713 Isoheptadecanoylcardiolipin (B. subtilis) + 0.00858713 Anteisoheptadecanoylcardiolipin (B. subtilis) + Protein biosynthesis + DNA replication + RNA transcription → 45.354 H2O + 41.257 ADP + 41.2491 Phosphate + 0.184901 PPi + 0.00793966 Dimethylbenzimidazole + 0.00793966 Cobinamide + Biomass + 0.00793966 apo-ACP + 0.00722423 Peptidoglycan polymer (n-1 subunits)  (cytosol)

14. Peptidoglycan subunit synthesis
   Undecaprenyl-diphospho-N-acetylmuramoyl--N-acetylglucosamine-L-ala-D-glu-meso-2-6-diaminopimeloyl-D-ala-D-ala + Peptidoglycan polymer (n-1 subunits) ⇌ Bactoprenyl diphosphate + Peptidoglycan polymer (n subunits)  (cytosol)
   Genes: 392416_._3_._peg_._1006 or 392416_._3_._peg_._1917 or 392416_._3_._peg_._2113 or 392416_._3_._peg_._619

15. Teichoic acid (glucose substituted) export, EC 3.6.3.40
   Prenol-45n teichoic acid-glucose substituted + Peptidoglycan polymer (n-1 subunits) → H+ + Undecaprenylphosphate + glycerol teichoic acid (n=45), linked, glucose substituted  (cytosol)

16. Teichoic acid (D-alanine substituted) export, EC 3.6.3.40
   Prenol-45n teichoic acid-alanine substituted + Peptidoglycan polymer (n-1 subunits) → H+ + Undecaprenylphosphate + glycerol teichoic acid (n=45), linked, D-ala substituted  (cytosol)

17. Teichoic acid (unsubstituted) export, EC 3.6.3.40
   Prenol-45n teichoic acid + Peptidoglycan polymer (n-1 subunits) → H+ + Undecaprenylphosphate + glycerol teichoic acid (n=45), linked, unsubstituted  (cytosol)

18. methionyl aminopeptidase
   H2O + ala-L-Thr-L ⇌ L-Alanine + L-Threonine  (cytosol)
   Genes: 392416_._3_._peg_._1070 or 392416_._3_._peg_._693

19. aminopeptidase, EC 3.4.13.18
   H2O + Ala-Gln ⇌ L-Alanine + L-Glutamine  (cytosol)
   Genes: 392416_._3_._peg_._1070 or 392416_._3_._peg_._693

20. aminopeptidase, EC 3.4.13.18
   H2O + ala-L-asp-L ⇌ L-Alanine + L-Aspartate  (cytosol)
   Genes: 392416_._3_._peg_._1070 or 392416_._3_._peg_._693

21. aminopeptidase, EC 3.4.13.18
   H2O + Ala-His ⇌ L-Alanine + L-Histidine  (cytosol)
   Genes: 392416_._3_._peg_._1070 or 392416_._3_._peg_._693

22. methionyl aminopeptidase
   H2O + H+ + met-L-ala-L ⇌ L-Alanine + L-Methionine  (cytosol)
   Genes: 392416_._3_._peg_._1070 or 392416_._3_._peg_._693

23. aminopeptidase, EC 3.4.13.18
   H2O + Gly-Met ⇌ Glycine + L-Methionine  (cytosol)
   Genes: 392416_._3_._peg_._1070 or 392416_._3_._peg_._693

24. Gly-Leu aminopeptidase, EC 3.4.11.2
   H2O + Gly-Leu ⇌ Glycine + L-Leucine  (cytosol)
   Genes: 392416_._3_._peg_._1070 or 392416_._3_._peg_._693

25. Glycodeoxycholate amidohydrolase, EC 3.5.1.24
   H2O + Glycodeoxycholate ⇌ Glycine + Deoxycholate  (cytosol)
   Genes: 392416_._3_._peg_._1964 or 392416_._3_._peg_._654

26. methionyl aminopeptidase
   H2O + gly-asn-L ⇌ Glycine + L-Asparagine  (cytosol)
   Genes: 392416_._3_._peg_._1070 or 392416_._3_._peg_._693

27. Taurodeoxycholate amidohydrolase, EC 3.5.1.24
   H2O + Taurodeoxycholate ⇌ Taurine + Deoxycholate  (cytosol)
   Genes: 392416_._3_._peg_._1964 or 392416_._3_._peg_._654

28. thiazole phosphate synthesis
   ATP + L-Tyrosine + L-Cysteine + 1-deoxy-D-xylulose5-phosphate → H2O + CO2 + PPi + AMP + L-Alanine + 2 H+ + 4-Methyl-5--2-phosphoethyl-thiazole + 4-Hydroxy-benzylalcohol  (cytosol)
   Genes: 392416_._3_._peg_._560

29. Acyl-CoA hydrolase, EC 3.1.2.18, 3.1.2.19, 3.1.2.20
   H2O + Acyl-CoA ⇌ CoA + Carboxylic acid + 2 H+  (cytosol)
   Genes: 392416_._3_._peg_._674

30. palmitoyl-lipoteichoic acid synthesis (n=24), linked, glucose substituted, EC 2.4.1.52
   24 UDP-glucose + Palmitoyllipoteichoic acid (n=24), linked, unsubstituted ⇌ 24 UDP + Palmitoyllipoteichoic acid (n=24), linked, glucose substituted  (cytosol)
   Genes: 392416_._3_._peg_._286

31. FACOAL160(ISO), EC 6.2.1.3
   ATP + CoA + fa6 → PPi + AMP + fa6coa  (cytosol)
   Genes: 392416_._3_._peg_._131 or 392416_._3_._peg_._16 or 392416_._3_._peg_._24

32. DNA replication
   → DNA replication  (cytosol)
   Genes: 392416_._3_._peg_._1083 and 392416_._3_._peg_._1084 and 392416_._3_._peg_._1093 and 392416_._3_._peg_._1122 and 392416_._3_._peg_._1445 and 392416_._3_._peg_._1462 and 392416_._3_._peg_._1505 and 392416_._3_._peg_._1702 and 392416_._3_._peg_._1703 and 392416_._3_._peg_._2126 and 392416_._3_._peg_._2128 and 392416_._3_._peg_._2129 and 392416_._3_._peg_._2132 and 392416_._3_._peg_._2133 and 392416_._3_._peg_._215 and 392416_._3_._peg_._409 and 392416_._3_._peg_._658 and 392416_._3_._peg_._865

33. ATP:guanidinoethyyl-methyl-phosphate phosphotransferase, EC 2.7.3.7
   ATP + Guanidinoethyl methyl phosphate ⇌ ADP + H+ + N'-Phosphoguanidinoethyl methyl phosphate  (cytosol)
   Genes: 392416_._3_._peg_._351

34. O-Succinylbenzoyl-CoA 1,4-dihydroxy-2-naphthoate-lyase, EC 4.1.3.36
   Succinylbenzoyl-CoA → CoA + 1-4-Dihydroxy-2-naphthoate  (cytosol)
   Genes: 392416_._3_._peg_._1381

35. ATP:D-ribose-5-phosphate 1-phosphotransferase, EC 2.7.1.18
   ATP + H+ + ribose-5-phosphate ⇌ ADP + Ribose 1,5-bisphosphate  (cytosol)
   Genes: 392416_._3_._peg_._1413

36. Lysophospholipase L1 (2-acylglycerophosphoethanolamine, n-C16:1) (periplasm), EC 3.1.1.5
   H2O + 1-Acyl-sn-glycero-3-phosphoethanolamine hexadec-9-enoyl ⇌ H+ + Glycerophosphoethanolamine + hexadecenoate  (cytosol)
   Genes: 392416_._3_._peg_._964

37. Lysophospholipase L2 (2-acylglycerophosphoethanolamine, n-C12:0), EC 3.1.1.5
   H2O + 2-Acyl-sn-glycero-3-phosphoethanolamine dodecanoyl ⇌ H+ + Glycerophosphoethanolamine + ddca  (cytosol)
   Genes: 392416_._3_._peg_._964

38. Lysophospholipase L1 (2-acylglycerophosphoethanolamine, n-C18:1) (periplasm), EC 3.1.1.5
   H2O + L-2-Lysophosphatidylethanolamine ⇌ H+ + Glycerophosphoethanolamine + octadecenoate  (cytosol)
   Genes: 392416_._3_._peg_._964

39. Lysophospholipase L2 (2-acylglycerophosphoethanolamine, n-C16:0), EC 3.1.1.5
   H2O + 2-Acyl-sn-glycero-3-phosphoethanolamine (n-C16:0) ⇌ H+ + Palmitate + Glycerophosphoethanolamine  (cytosol)
   Genes: 392416_._3_._peg_._964

40. Lysophospholipase L1 (2-acylglycerophosphotidate, n-C16:0) (periplasm), EC 3.1.1.5
   H2O + 1-hexadecanoyl-sn-glycerol 3-phosphate ⇌ 2 H+ + Glycerol-3-phosphate + Palmitate  (cytosol)
   Genes: 392416_._3_._peg_._964

41. isopentadecanoyl-CDPdiacylglycerol:sn-glycerol-3-phosphate 3-phosphatidyltransferase, EC 2.7.8.5
   Glycerol-3-phosphate + CDP-1,2-diisopentadecanoylglycerol ⇌ CMP + Diisopentadecanoylphosphatidylglycerophosphate  (cytosol)
   Genes: 392416_._3_._peg_._2025

42. Lysophospholipase L2 (2-acylglycerophosphotidate, n-C12:0), EC 3.1.1.5
   H2O + 2-dodecanoyl-sn-glycerol 3-phosphate ⇌ 2 H+ + Glycerol-3-phosphate + ddca  (cytosol)
   Genes: 392416_._3_._peg_._964

43. Lysophospholipase L1 (2-acylglycerophosphotidate, n-C12:0) (periplasm), EC 3.1.1.5
   H2O + 1-dodecanoyl-sn-glycerol 3-phosphate ⇌ H+ + Glycerol-3-phosphate + ddca  (cytosol)
   Genes: 392416_._3_._peg_._964

44. Lysophospholipase L2 (2-acylglycerophosphotidate, n-C18:1), EC 3.1.1.5
   H2O + 2-octadec-11-enoyl-sn-glycerol 3-phosphate ⇌ 2 H+ + Glycerol-3-phosphate + octadecenoate  (cytosol)
   Genes: 392416_._3_._peg_._964

45. Glycerophosphodiester phosphodiesterase (Glycerophosphoglycerol), EC 3.1.4.46
   H2O + Glycerophosphoglycerol ⇌ H+ + Glycerol-3-phosphate + Glycerol  (cytosol)
   Genes: 392416_._3_._peg_._617

46. Lysophospholipase L1 (2-acylglycerophosphotidate, n-C18:1) (periplasm), EC 3.1.1.5
   H2O + 1-octadec-11-enoyl-sn-glycerol 3-phosphate ⇌ 2 H+ + Glycerol-3-phosphate + octadecenoate  (cytosol)
   Genes: 392416_._3_._peg_._964

47. anteisopentadecanoyl-CDPdiacylglycerol:sn-glycerol-3-phosphate 3-phosphatidyltransferase, EC 2.7.8.5
   Glycerol-3-phosphate + CDP-1,2-dianteisopentadecanoylglycerol ⇌ CMP + Dianteisopentadecanoylphosphatidylglycerophosphate  (cytosol)
   Genes: 392416_._3_._peg_._2025

48. Phosphatidylglycerol synthase (n-C16:0), EC 2.7.8.5
   Glycerol-3-phosphate + CDP-1,2-dihexadecanoylglycerol ⇌ CMP + Phosphatidylglycerophosphate dihexadecanoyl  (cytosol)
   Genes: 392416_._3_._peg_._2025

49. Phosphatidylglycerol synthase (n-C18:1), EC 2.7.8.5
   Glycerol-3-phosphate + CDP-1,2-dioctadec-11-enoylglycerol ⇌ CMP + Phosphatidylglycerophosphate dioctadec-11-enoyl  (cytosol)
   Genes: 392416_._3_._peg_._2025

50. Lysophospholipase L2 (2-acylglycerophosphotidate, n-C18:0), EC 3.1.1.5
   H2O + 2-octadecanoyl-sn-glycerol 3-phosphate ⇌ 2 H+ + Glycerol-3-phosphate + ocdca  (cytosol)
   Genes: 392416_._3_._peg_._964

51. Lysophospholipase L1 (2-acylglycerophosphotidate, n-C18:0) (periplasm), EC 3.1.1.5
   H2O + 1-octadecanoyl-sn-glycerol 3-phosphate ⇌ H+ + Glycerol-3-phosphate + ocdca  (cytosol)
   Genes: 392416_._3_._peg_._964

52. isohexadecanoyl-CDPdiacylglycerol:sn-glycerol-3-phosphate 3-phosphatidyltransferase, EC 2.7.8.5
   Glycerol-3-phosphate + CDP-1,2-diisohexadecanoylglycerol ⇌ CMP + Diisohexadecanoylphosphatidylglycerophosphate  (cytosol)
   Genes: 392416_._3_._peg_._2025

53. Lysophospholipase L2 (2-acylglycerophosphotidate, n-C16:1), EC 3.1.1.5
   H2O + 2-hexadec-9-enoyl-sn-glycerol 3-phosphate ⇌ 2 H+ + Glycerol-3-phosphate + hexadecenoate  (cytosol)
   Genes: 392416_._3_._peg_._964

54. glycerol-3-phosphate dehydrogenase (menaquinone-8), EC 1.1.99.5
   Glycerol-3-phosphate + Menaquinone 8 → Glycerone-phosphate + Menaquinol 8  (cytosol)
   Genes: 392416_._3_._peg_._958

55. Phosphatidylglycerol synthase (n-C18:0), EC 2.7.8.5
   Glycerol-3-phosphate + CDP-1,2-dioctadecanoylglycerol ⇌ CMP + Phosphatidylglycerophosphate dioctadecanoyl  (cytosol)
   Genes: 392416_._3_._peg_._2025

56. Lysophospholipase L2 (2-acylglycerophosphotidate, n-C16:0), EC 3.1.1.5
   H2O + 2-hexadecanoyl-sn-glycerol 3-phosphate ⇌ 2 H+ + Glycerol-3-phosphate + Palmitate  (cytosol)
   Genes: 392416_._3_._peg_._964

57. Phosphatidylglycerol synthase (n-C14:1), EC 2.7.8.5
   Glycerol-3-phosphate + CDP-1,2-ditetradec-7-enoylglycerol ⇌ CMP + Phosphatidylglycerophosphate ditetradec-7-enoyl  (cytosol)
   Genes: 392416_._3_._peg_._2025

58. Lysophospholipase L2 (2-acylglycerophosphotidate, n-C14:0), EC 3.1.1.5
   H2O + 2-tetradecanoyl-sn-glycerol 3-phosphate ⇌ 2 H+ + Glycerol-3-phosphate + Myristic acid  (cytosol)
   Genes: 392416_._3_._peg_._964

59. anteisoheptadecanoyl-CDPdiacylglycerol:sn-glycerol-3-phosphate 3-phosphatidyltransferase, EC 2.7.8.5
   Glycerol-3-phosphate + CDP-1,2-dianteisoheptadecanoylglycerol ⇌ CMP + Dianteisoheptadecanoylphosphatidylglycerophosphate  (cytosol)
   Genes: 392416_._3_._peg_._2025

60. anteisoheptadecanoyl-Phosphatidylglycerophosphate phosphohydrolase, EC 3.1.3.27
   H2O + Dianteisoheptadecanoylphosphatidylglycerophosphate → Phosphate + H+ + Dianteisoheptadecanoylphosphatidylglycerol  (cytosol)

61. anteisoheptadecanoyl-cardiolipin synthase
   2 Dianteisoheptadecanoylphosphatidylglycerol → Glycerol + Anteisoheptadecanoylcardiolipin (B. subtilis)  (cytosol)

62. Phosphatidylglycerol synthase (n-C14:0), EC 2.7.8.5
   Glycerol-3-phosphate + CDP-1,2-ditetradecanoylglycerol ⇌ CMP + Phosphatidylglycerophosphate ditetradecanoyl  (cytosol)
   Genes: 392416_._3_._peg_._2025

63. isoheptadecanoyl-CDPdiacylglycerol:sn-glycerol-3-phosphate 3-phosphatidyltransferase, EC 2.7.8.5
   Glycerol-3-phosphate + CDP-1,2-diisoheptadecanoylglycerol ⇌ CMP + Diisoheptadecanoylphosphatidylglycerophosphate  (cytosol)
   Genes: 392416_._3_._peg_._2025

64. isoheptadecanoyl-Phosphatidylglycerophosphate phosphohydrolase, EC 3.1.3.27
   H2O + Diisoheptadecanoylphosphatidylglycerophosphate → Phosphate + H+ + Diisoheptadecanoylphosphatidylglycerol  (cytosol)

65. isoheptadecanoyl-cardiolipin synthase
   2 Diisoheptadecanoylphosphatidylglycerol → Glycerol + Isoheptadecanoylcardiolipin (B. subtilis)  (cytosol)

66. Lysophospholipase L1 (2-acylglycerophosphotidate, n-C16:1) (periplasm), EC 3.1.1.5
   H2O + 1-hexadec-9-enoyl-sn-glycerol 3-phosphate ⇌ 2 H+ + Glycerol-3-phosphate + hexadecenoate  (cytosol)
   Genes: 392416_._3_._peg_._964

67. isotetradecanoyl-CDPdiacylglycerol:sn-glycerol-3-phosphate 3-phosphatidyltransferase, EC 2.7.8.5
   Glycerol-3-phosphate + CDP-1,2-diisotetradecanoylglycerol ⇌ CMP + Diisotetradecanoylphosphatidylglycerophosphate  (cytosol)
   Genes: 392416_._3_._peg_._2025

68. Lysophospholipase L1 (2-acylglycerophosphotidate, n-C14:0) (periplasm), EC 3.1.1.5
   H2O + 1-tetradecanoyl-sn-glycerol 3-phosphate ⇌ H+ + Glycerol-3-phosphate + Myristic acid  (cytosol)
   Genes: 392416_._3_._peg_._964

69. Phosphatidylglycerol synthase (n-C12:0), EC 2.7.8.5
   Glycerol-3-phosphate + CDP-1,2-didodecanoylglycerol ⇌ CMP + Phosphatidylglycerophosphate didodecanoyl  (cytosol)
   Genes: 392416_._3_._peg_._2025

70. Phosphatidylglycerol synthase (n-C16:1), EC 2.7.8.5
   Glycerol-3-phosphate + CDP-1,2-dihexadec-9-enoylglycerol ⇌ CMP + Phosphatidylglycerophosphate dihexadec-9-enoyl  (cytosol)
   Genes: 392416_._3_._peg_._2025

71. anteisoheptadecanoyl-glycerol-3-phosphate O-acyltransferase, EC 2.3.1.15
   Glycerol-3-phosphate + fa12coa → CoA + 1-anteisoheptadecanoyl-sn-glycerol 3-phosphate  (cytosol)

72. anteisoheptadecanoyl-1-acylglycerol-3-phosphate O-acyltransferase, EC 2.3.1.51
   fa12coa + 1-anteisoheptadecanoyl-sn-glycerol 3-phosphate → CoA + H+ + 1,2-dianteisoheptadecanoyl-sn-glycerol 3-phosphate  (cytosol)

73. anteisoheptadecanoyl-phosphatidate cytidylyltransferase, EC 2.7.7.41
   CTP + 1,2-dianteisoheptadecanoyl-sn-glycerol 3-phosphate ⇌ PPi + H+ + CDP-1,2-dianteisoheptadecanoylglycerol  (cytosol)
   Genes: 392416_._3_._peg_._1538

74. anteisoheptadecanoyl-CDPdiacylglycerol-serine O-phosphatidyltransferase, EC 2.7.8.8
   L-Serine + CDP-1,2-dianteisoheptadecanoylglycerol → CMP + 2 H+ + Dianteisoheptadecanoylphosphatidylserine  (cytosol)

75. anteisoheptadecanoyl-phosphatidylserine decarboxylase, EC 4.1.1.65
   2 H+ + Dianteisoheptadecanoylphosphatidylserine → CO2 + Dianteisoheptadecanoylphosphatidylethanolamine  (cytosol)

76. anteisoheptadecanoyl-Diacylglycerol kinase, EC 2.7.1.107
   ADP + 1,2-dianteisoheptadecanoyl-sn-glycerol 3-phosphate → ATP + 1,2-Dianteisoheptadecanoyl-sn-glycerol  (cytosol)

77. anteisoheptadecanoyl-UDP-glucosyltransferase (monoglucosyl)
   UDP-glucose + 1,2-Dianteisoheptadecanoyl-sn-glycerol → UDP + Monoglucosyl-1,2 dianteisoheptadecanoylglycerol  (cytosol)

78. anteisoheptadecanoyl-UDP-glucosyltransferase (diglucosyl)
   UDP-glucose + Monoglucosyl-1,2 dianteisoheptadecanoylglycerol → UDP + Diglucosyl-1,2 dianteisoheptadecanoylglycerol  (cytosol)

79. anteisoheptadecanoyl-lipoteichoic acid synthesis (n=24), linked, unsubstituted, EC 2.7.8.12
   24 CDPglycerol + Diglucosyl-1,2 dianteisoheptadecanoylglycerol → 24 CMP + 24 H+ + Anteisoheptadecanoyllipoteichoic acid (n=24), linked, unsubstituted  (cytosol)

80. anteisoheptadecanoyl-lipoteichoic acid synthesis (n=24), linked, glucose substituted, EC 2.4.1.52
   24 UDP-glucose + Anteisoheptadecanoyllipoteichoic acid (n=24), linked, unsubstituted ⇌ 24 UDP + Anteisoheptadecanoyllipoteichoic acid (n=24), linked, glucose substituted  (cytosol)
   Genes: 392416_._3_._peg_._286

81. anteisoheptadecanoyl-lipoteichoic acid synthesis (n=24), unlinked, D-alanine substituted
   24 ATP + 24 D-Alanine + Anteisoheptadecanoyllipoteichoic acid (n=24), linked, unsubstituted → 24 PPi + 24 AMP + 48 H+ + Anteisoheptadecanoyllipoteichoic acid (n=24), linked, D-alanine substituted  (cytosol)
   Genes: 392416_._3_._peg_._887

82. anteisoheptadecanoyl-lipoteichoic acid synthesis (n=24), linked, N-acetylglucosamine substituted, EC 2.7.8.-
   24 UDP-N-acetylglucosamine + Anteisoheptadecanoyllipoteichoic acid (n=24), linked, unsubstituted → 24 UDP + Anteisoheptadecanoyllipoteichoic acid (n=24), linked, N-acetyl-D-glucosamine  (cytosol)

83. isoheptadecanoyl-glycerol-3-phosphate O-acyltransferase, EC 2.3.1.15
   Glycerol-3-phosphate + fa11coa → CoA + 1-isoheptadecanoyl-sn-glycerol 3-phosphate  (cytosol)

84. isoheptadecanoyl-1-acylglycerol-3-phosphate O-acyltransferase, EC 2.3.1.51
   fa11coa + 1-isoheptadecanoyl-sn-glycerol 3-phosphate → CoA + H+ + 1,2-diisoheptadecanoyl-sn-glycerol 3-phosphate  (cytosol)

85. isoheptadecanoyl-phosphatidate cytidylyltransferase, EC 2.7.7.41
   CTP + 1,2-diisoheptadecanoyl-sn-glycerol 3-phosphate ⇌ PPi + H+ + CDP-1,2-diisoheptadecanoylglycerol  (cytosol)
   Genes: 392416_._3_._peg_._1538

86. isoheptadecanoyl-CDPdiacylglycerol-serine O-phosphatidyltransferase, EC 2.7.8.8
   L-Serine + CDP-1,2-diisoheptadecanoylglycerol → CMP + 2 H+ + Diisoheptadecanoylphosphatidylserine  (cytosol)

87. isoheptadecanoyl-phosphatidylserine decarboxylase, EC 4.1.1.65
   2 H+ + Diisoheptadecanoylphosphatidylserine → CO2 + Diisoheptadecanoylphosphatidylethanolamine  (cytosol)

88. isoheptadecanoyl-Diacylglycerol kinase, EC 2.7.1.107
   ADP + 1,2-diisoheptadecanoyl-sn-glycerol 3-phosphate → ATP + 1,2-Diisoheptadecanoyl-sn-glycerol  (cytosol)

89. isoheptadecanoyl-UDP-glucosyltransferase (monoglucosyl)
   UDP-glucose + 1,2-Diisoheptadecanoyl-sn-glycerol → UDP + Monoglucosyl-1,2 diisoheptadecanoylglycerol  (cytosol)

90. isoheptadecanoyl-UDP-glucosyltransferase (diglucosyl)
   UDP-glucose + Monoglucosyl-1,2 diisoheptadecanoylglycerol → UDP + Diglucosyl-1,2 diisoheptadecanoylglycerol  (cytosol)

91. isoheptadecanoyl-lipoteichoic acid synthesis (n=24), linked, unsubstituted, EC 2.7.8.12
   24 CDPglycerol + Diglucosyl-1,2 diisoheptadecanoylglycerol → 24 CMP + 24 H+ + Isoheptadecanoyllipoteichoic acid (n=24), linked, unsubstituted  (cytosol)

92. isoheptadecanoyl-lipoteichoic acid synthesis (n=24), linked, glucose substituted, EC 2.4.1.52
   24 UDP-glucose + Isoheptadecanoyllipoteichoic acid (n=24), linked, unsubstituted ⇌ 24 UDP + Isoheptadecanoyllipoteichoic acid (n=24), linked, glucose substituted  (cytosol)
   Genes: 392416_._3_._peg_._286

93. isoheptadecanoyl-lipoteichoic acid synthesis (n=24), unlinked, D-alanine substituted
   24 ATP + 24 D-Alanine + Isoheptadecanoyllipoteichoic acid (n=24), linked, unsubstituted → 24 PPi + 24 AMP + 48 H+ + Isoheptadecanoyllipoteichoic acid (n=24), linked, D-alanine substituted  (cytosol)
   Genes: 392416_._3_._peg_._887

94. isoheptadecanoyl-lipoteichoic acid synthesis (n=24), linked, N-acetylglucosamine substituted, EC 2.7.8.-
   24 UDP-N-acetylglucosamine + Isoheptadecanoyllipoteichoic acid (n=24), linked, unsubstituted → 24 UDP + Isoheptadecanoyllipoteichoic acid (n=24), linked, N-acetyl-D-glucosamine  (cytosol)

95. Lysophospholipase L2 (2-acylglycerophosphoethanolamine, n-C14:0), EC 3.1.1.5
   H2O + 2-Acyl-sn-glycero-3-phosphoethanolamine tetradecanoyl ⇌ H+ + Glycerophosphoethanolamine + Myristic acid  (cytosol)
   Genes: 392416_._3_._peg_._964

96. Lysophospholipase L2 (2-acylglycerophosphoethanolamine, n-C18:1), EC 3.1.1.5
   H2O + 2-Acyl-sn-glycero-3-phosphoethanolamine octadec-11-enoyl ⇌ H+ + Glycerophosphoethanolamine + octadecenoate  (cytosol)
   Genes: 392416_._3_._peg_._964

97. Lysophospholipase L2 (2-acylglycerophosphoethanolamine, n-C18:0), EC 3.1.1.5
   H2O + 2-Acyl-sn-glycero-3-phosphoethanolamine (n-C18:0) ⇌ H+ + Glycerophosphoethanolamine + ocdca  (cytosol)
   Genes: 392416_._3_._peg_._964

98. Lysophospholipase L1 (2-acylglycerophosphoethanolamine, n-C14:0) (periplasm), EC 3.1.1.5
   H2O + 1-Acyl-sn-glycero-3-phosphoethanolamine tetradecanoyl ⇌ H+ + Glycerophosphoethanolamine + Myristic acid  (cytosol)
   Genes: 392416_._3_._peg_._964

99. Lysophospholipase L1 (2-acylglycerophosphoethanolamine, n-C12:0) (periplasm), EC 3.1.1.5
   H2O + 1-Acyl-sn-glycero-3-phosphoethanolamine dodecanoyl ⇌ H+ + Glycerophosphoethanolamine + ddca  (cytosol)
   Genes: 392416_._3_._peg_._964

100. Lysophospholipase L1 (2-acylglycerophosphoethanolamine, n-C16:0) (periplasm), EC 3.1.1.5
   H2O + 1-Acyl-sn-glycero-3-phosphoethanolamine hexadecanoyl ⇌ H+ + Palmitate + Glycerophosphoethanolamine  (cytosol)
   Genes: 392416_._3_._peg_._964

101. Lysophospholipase L1 (2-acylglycerophosphoglycerol, n-C16:0) (periplasm), EC 3.1.1.5
   H2O + 1-Acyl-sn-glycero-3-phosphoglycerol hexadecanoyl ⇌ H+ + Palmitate + Glycerophosphoglycerol  (cytosol)
   Genes: 392416_._3_._peg_._964

102. Lysophospholipase L2 (2-acylglycerophosphoglycerol, n-C16:0), EC 3.1.1.5
   H2O + 2-Acyl-sn-glycero-3-phosphoglycerol hexadecanoyl ⇌ H+ + Palmitate + Glycerophosphoglycerol  (cytosol)
   Genes: 392416_._3_._peg_._964

103. Lysophospholipase L1 (2-acylglycerophosphoglycerol, n-C16:1) (periplasm), EC 3.1.1.5
   H2O + 1-Acyl-sn-glycero-3-phosphoglycerol hexadec-9-enoyl ⇌ H+ + Glycerophosphoglycerol + hexadecenoate  (cytosol)
   Genes: 392416_._3_._peg_._964

104. Lysophospholipase L2 (2-acylglycerophosphoglycerol, n-C12:0), EC 3.1.1.5
   H2O + 2-Acyl-sn-glycero-3-phosphoglycerol dodecanoyl ⇌ H+ + ddca + Glycerophosphoglycerol  (cytosol)
   Genes: 392416_._3_._peg_._964

105. Lysophospholipase L1 (2-acylglycerophosphoglycerol, n-C12:0) (periplasm), EC 3.1.1.5
   H2O + 1-Acyl-sn-glycero-3-phosphoglycerol dodecanoyl ⇌ H+ + ddca + Glycerophosphoglycerol  (cytosol)
   Genes: 392416_._3_._peg_._964

106. Lysophospholipase L1 (2-acylglycerophosphoglycerol, n-C18:0) (periplasm), EC 3.1.1.5
   H2O + 1-Acyl-sn-glycero-3-phosphoglycerol octadecanoyl ⇌ H+ + ocdca + Glycerophosphoglycerol  (cytosol)
   Genes: 392416_._3_._peg_._964

107. Lysophospholipase L2 (2-acylglycerophosphoglycerol, n-C18:0), EC 3.1.1.5
   H2O + 2-Acyl-sn-glycero-3-phosphoglycerol octadecanoyl ⇌ H+ + ocdca + Glycerophosphoglycerol  (cytosol)
   Genes: 392416_._3_._peg_._964

108. Phospholipase A1 (phosphatidate, n-C18:0) (periplasm), EC 3.1.1.32
   H+ + ocdca + 2-octadecanoyl-sn-glycerol 3-phosphate → H2O + 1,2-dioctadecanoyl-sn-glycerol 3-phosphate  (cytosol)

109. CDP-diacylglycerol synthetase (n-C18:0), EC 2.7.7.41
   CTP + 1,2-dioctadecanoyl-sn-glycerol 3-phosphate ⇌ PPi + H+ + CDP-1,2-dioctadecanoylglycerol  (cytosol)
   Genes: 392416_._3_._peg_._1538

110. Phosphatidylserine syntase (n-C18:0), EC 2.7.8.8
   L-Serine + CDP-1,2-dioctadecanoylglycerol → CMP + 2 H+ + phosphatidylserine dioctadecanoyl  (cytosol)

111. Phosphatidylserine decarboxylase (n-C18:0), EC 4.1.1.65
   2 H+ + phosphatidylserine dioctadecanoyl → CO2 + phosphatidylethanolamine dioctadecanoyl  (cytosol)

112. diacylglycerol kinase (n-C18:0), EC 2.7.1.107
   ADP + 1,2-dioctadecanoyl-sn-glycerol 3-phosphate → ATP + 1,2-Diacyl-sn-glycerol dioctadecanoyl  (cytosol)

113. stearoyl-UDP-glucosyltransferase (monoglucosyl)
   UDP-glucose + 1,2-Diacyl-sn-glycerol dioctadecanoyl → UDP + Monoglucosyl-1,2 distearoylglycerol  (cytosol)

114. stearoyl-UDP-glucosyltransferase (diglucosyl)
   UDP-glucose + Monoglucosyl-1,2 distearoylglycerol → UDP + Diglucosyl-1,2 distearoylglycerol  (cytosol)

115. stearoyl-lipoteichoic acid synthesis (n=24), linked, unsubstituted, EC 2.7.8.12
   24 CDPglycerol + Diglucosyl-1,2 distearoylglycerol → 24 CMP + 24 H+ + Stearoyllipoteichoic acid (n=24), linked, unsubstituted  (cytosol)

116. stearoyl-lipoteichoic acid synthesis (n=24), linked, glucose substituted, EC 2.4.1.52
   24 UDP-glucose + Stearoyllipoteichoic acid (n=24), linked, unsubstituted ⇌ 24 UDP + Stearoyllipoteichoic acid (n=24), linked, glucose substituted  (cytosol)
   Genes: 392416_._3_._peg_._286

117. stearoyl-lipoteichoic acid synthesis (n=24), unlinked, D-alanine substituted
   24 ATP + 24 D-Alanine + Stearoyllipoteichoic acid (n=24), linked, unsubstituted → 24 PPi + 24 AMP + 48 H+ + Stearoyllipoteichoic acid (n=24), linked, D-alanine substituted  (cytosol)
   Genes: 392416_._3_._peg_._887

118. stearoyl-lipoteichoic acid synthesis (n=24), linked, N-acetylglucosamine substituted, EC 2.7.8.-
   24 UDP-N-acetylglucosamine + Stearoyllipoteichoic acid (n=24), linked, unsubstituted → 24 UDP + Stearoyllipoteichoic acid (n=24), linked, N-acetyl-D-glucosamine  (cytosol)

119. Phospholipase A1 (phosphatidylglycerol, n-C18:0) (periplasm), EC 3.1.1.32
   H+ + ocdca + 2-Acyl-sn-glycero-3-phosphoglycerol octadecanoyl → H2O + Phosphatidylglycerol dioctadecanoyl  (cytosol)

120. stearoyl-cardiolipin synthase
   2 Phosphatidylglycerol dioctadecanoyl → Glycerol + Stearoylcardiolipin (B. subtilis)  (cytosol)

121. Lysophospholipase L1 (2-acylglycerophosphoglycerol, n-C14:1) (periplasm), EC 3.1.1.5
   H2O + 1-Acyl-sn-glycero-3-phosphoglycerol tetradec-7-enoyl ⇌ H+ + Glycerophosphoglycerol + tetradecenoate  (cytosol)
   Genes: 392416_._3_._peg_._964

122. Lysophospholipase L2 (2-acylglycerophosphoglycerol, n-C14:0), EC 3.1.1.5
   H2O + 2-Acyl-sn-glycero-3-phosphoglycerol tetradecanoyl ⇌ H+ + Glycerophosphoglycerol + Myristic acid  (cytosol)
   Genes: 392416_._3_._peg_._964

123. Lysophospholipase L2 (2-acylglycerophosphoglycerol, n-C18:1), EC 3.1.1.5
   H2O + 2-Acyl-sn-glycero-3-phosphoglycerol octadec-11-enoyl ⇌ H+ + Glycerophosphoglycerol + octadecenoate  (cytosol)
   Genes: 392416_._3_._peg_._964

124. Lysophospholipase L1 (2-acylglycerophosphoglycerol, n-C14:0) (periplasm), EC 3.1.1.5
   H2O + 1-Acyl-sn-glycero-3-phosphoglycerol tetradecanoyl ⇌ H+ + Glycerophosphoglycerol + Myristic acid  (cytosol)
   Genes: 392416_._3_._peg_._964

125. Lysophospholipase L1 (2-acylglycerophosphoglycerol, n-C18:1) (periplasm), EC 3.1.1.5
   H2O + 1-Acyl-sn-glycero-3-phosphoglycerol octadec-11-enoyl ⇌ H+ + Glycerophosphoglycerol + octadecenoate  (cytosol)
   Genes: 392416_._3_._peg_._964

126. Lysophospholipase L2 (2-acylglycerophosphoglycerol, n-C16:1), EC 3.1.1.5
   H2O + 2-Acyl-sn-glycero-3-phosphoglycerol hexadec-9-enoyl ⇌ H+ + Glycerophosphoglycerol + hexadecenoate  (cytosol)
   Genes: 392416_._3_._peg_._964

127. fatty-acid--CoA ligase (hexadecenoate), peroxisomal
   ATP + CoA + hexadecenoate → PPi + AMP + Hexadecenoyl-CoA  (cytosol)
   Genes: 392416_._3_._peg_._131 or 392416_._3_._peg_._16 or 392416_._3_._peg_._24

128. Lysophospholipase L2 (2-acylglycerophosphoethanolamine, n-C16:1), EC 3.1.1.5
   H2O + 2-Acyl-sn-glycero-3-phosphoethanolamine hexadec-9-enoyl ⇌ H+ + Glycerophosphoethanolamine + hexadecenoate  (cytosol)
   Genes: 392416_._3_._peg_._964

129. Lysophospholipase L1 (2-acylglycerophosphoethanolamine, n-C14:1) (periplasm), EC 3.1.1.5
   H2O + 1-Acyl-sn-glycero-3-phosphoethanolamine tetradec-7-enoyl ⇌ H+ + Glycerophosphoethanolamine + tetradecenoate  (cytosol)
   Genes: 392416_._3_._peg_._964

130. fatty-acid--CoA ligase (octadecenoate)
   ATP + CoA + octadecenoate → PPi + AMP + Octadecenoyl-CoA  (cytosol)
   Genes: 392416_._3_._peg_._131 or 392416_._3_._peg_._16 or 392416_._3_._peg_._24

131. isopentadecanoyl-lipoteichoic acid synthesis (n=24), linked, glucose substituted, EC 2.4.1.52
   24 UDP-glucose + Isopentadecanoyllipoteichoic acid (n=24), linked, unsubstituted ⇌ 24 UDP + Isopentadecanoyllipoteichoic acid (n=24), linked, glucose substituted  (cytosol)
   Genes: 392416_._3_._peg_._286

132. Deoxylimonate A-ring-lactonohydrolase, EC 3.1.1.46
   H2O + Deoxylimonate ⇌ H+ + Deoxylimononic acid D-ring-lactone  (cytosol)
   Genes: 392416_._3_._peg_._964

133. isohexadecanoyl-phosphatidate cytidylyltransferase, EC 2.7.7.41
   CTP + 1,2-diisohexadecanoyl-sn-glycerol 3-phosphate ⇌ PPi + H+ + CDP-1,2-diisohexadecanoylglycerol  (cytosol)
   Genes: 392416_._3_._peg_._1538

134. rxn03463, EC 2.4.99.8
   CMP-N-acetylneuraminate + GT1a ⇌ CMP + H+ + GQ1  (cytosol)
   Genes: 392416_._3_._peg_._859

135. Acylneuraminyl hydrolase, EC 3.2.1.18
   Neu5Ac + GT1b ⇌ H2O + GQ1  (cytosol)
   Genes: 392416_._3_._peg_._788

136. ATP:nucleoside-phosphate phosphotransferase, EC 2.7.4.4
   ATP + Nucleoside phosphate ⇌ ADP + NDP  (cytosol)
   Genes: 392416_._3_._peg_._863

137. myristoyl-lipoteichoic acid synthesis (n=24), unlinked, D-alanine substituted
   24 ATP + 24 D-Alanine + Myristoyllipoteichoic acid (n=24), linked, unsubstituted → 24 PPi + 24 AMP + 50 H+ + Myristoyllipoteichoic acid (n=24), linked, D-alanine substituted  (cytosol)
   Genes: 392416_._3_._peg_._887

138. CDP-diacylglycerol synthetase (n-C14:1), EC 2.7.7.41
   CTP + 1,2-ditetradec-7-enoyl-sn-glycerol 3-phosphate ⇌ PPi + H+ + CDP-1,2-ditetradec-7-enoylglycerol  (cytosol)
   Genes: 392416_._3_._peg_._1538

139. O3-acetyl-L-serine:thiosulfate 2-amino-2-carboxyethyltransferase (reducing, L-cysteine-forming), EC 2.5.1.47, 2.5.1.49
   H2S2O3 + O-Acetyl-L-serine + trdrd → Acetate + H+ + Sulfite + L-Cysteine + trdox  (cytosol)
   Genes: 392416_._3_._peg_._1737

140. citrate oxaloacetate-lyase (forming acetate from the pro-S carboxymethyl group of citrate), EC 4.1.3.6
   Citrate ⇌ Acetate + Oxaloacetate  (cytosol)
   Genes: 392416_._3_._peg_._1758 or 392416_._3_._peg_._1759 or 392416_._3_._peg_._1757